akk_GCF_018847155.1 (Zhangjyfree/fast-mic-manuscript): erythro-tetrahydrobiopterin biosynthesis I
Organism: an organism or community that the file does not name
5 reactions and 1 gene.

reaction | equation | compartment | EC | gene rule | PMID
rxn00299_c0: GTP 7,8-8,9-dihydrolase | H2O + GTP → 2 H+ + Formate + 7,8-Dihydroneopterin 3'-triphosphate | cytosol | 3.5.4.16 | NZ_CP072024_1_149 | -
rxn03419_c0: formamidopyrimidine nucleoside triphosphate amidohydrolase | H2O + Formamidopyrimidine nucleoside triphosphate ⇌ H+ + Formate + 2,5-Diaminopyrimidine nucleoside triphosphate | cytosol | 3.5.4.16 | NZ_CP072024_1_149 | -
rxn03421_c0: 2,5-Diaminopyrimidine nucleoside triphosphate mutase | 2,5-Diaminopyrimidine nucleoside triphosphate ⇌ 2,5-Diamino-6-(5'-triphosphoryl-3',4'-trihydroxy-2'-oxopentyl)- amino-4-oxopyrimidine | cytosol | 3.5.4.16 | NZ_CP072024_1_149 | -
rxn03174_c0: 2-Amino-4-hydroxy-6-(erythro-1,2,3-trihydroxypropyl) dihydropteridine triphosphate hydrolase | 2,5-Diamino-6-(5'-triphosphoryl-3',4'-trihydroxy-2'-oxopentyl)- amino-4-oxopyrimidine → H2O + 7,8-Dihydroneopterin 3'-triphosphate | cytosol | 3.5.4.16 | NZ_CP072024_1_149 | -
rxn00302_c0: GTP 8,9-hydrolase | H2O + GTP → H+ + Formamidopyrimidine nucleoside triphosphate | cytosol | 3.5.4.16 | NZ_CP072024_1_149 | -